acyl-[acyl-carrier protein] thioesterase pathway in an organism or community that the file does not name
Subsystem of ecoli_k12-draft (kshitijtandon/fisabio-gapseq-workshop), a genome-scale metabolic model of an organism or community that the file does not name. It holds 6 reactions and 2 genes.

1. Dodecanoyl-[acyl-carrier-protein] hydrolase (rxn06556_c0), EC 3.1.2.14
   H2O + Dodecanoyl-ACP => H+ + ACP + ddca  (cytosol)
   Genes: NP_415027.1 or NP_417926.1

2. fatty-acyl-ACP hydrolase (rxn08433_c0), EC 3.1.2.14
   H2O + Decanoyl-ACP => H+ + ACP + Decanoate  (cytosol)
   Genes: NP_415027.1

3. fatty-acyl-ACP hydrolase (rxn08434_c0), EC 3.1.2.14
   H2O + Myristoyl-ACP => H+ + ACP + Myristic acid  (cytosol)
   Genes: NP_415027.1

4. fatty-acyl-ACP hydrolase (rxn08438_c0), EC 3.1.2.14
   H2O + Octanoyl-ACP => H+ + ACP + octanoate  (cytosol)
   Genes: NP_415027.1

5. fatty-acyl-ACP hydrolase (rxn09456_c0), EC 3.1.2.14
   H2O + Octadecanoyl-ACP => H+ + ACP + ocdca  (cytosol)
   Genes: NP_415027.1

6. RXN-9548 (rxn34724_c0), EC 3.1.2.14
   H2O + Stearoyl-[acyl-carrier protein] => H+ + ACP + ocdca  (cytosol)
   Genes: NP_415027.1

Genes: NP_415027.1, NP_417926.1